SRR9206319.asm1 (Gibbons-Lab/2021_microbiome_course_data), a genome-scale metabolic model of an organism or community that the file does not name: subsystems with one or two reactions
The model file names no subsystems; reactions are grouped by the subsystem or pathway that their identifiers have in BiGG, VMH, KEGG or MetaCyc, so a group may be only a fragment of its pathway.

1 2 Propanediol Catabolism
1. R Propane 1 2 diol dehydratase (12PPDRDH)
   (R)-Propane-1,2-diol → H2O + Propanal  (cytosol)

Alternate Carbon
1. 1,3-propanediol dehydrogenase (13PPDH2_1)
   H+ + L-Lactaldehyde + Nicotinamide adenine dinucleotide phosphate - reduced ⇌ 1,3-Propanediol + Nicotinamide adenine dinucleotide phosphate  (cytosol)
   Genes: k141_82_11

Pantothenate and CoA biosynthesis
1. 2-dehydropantoate formaldehyde-lyase (3-methyl-2-oxobutanoate-forming) (2DHPFALDL), EC 2.1.2.11, 4.1.2.12
   2-Dehydropantoate ⇌ 3-Methyl-2-oxobutanoate + Formaldehyde  (cytosol)
   Genes: k141_36_3
2. Pantoate---beta-alanine ligase (PBAL), EC 6.3.2.1
   Beta-Alanine + ATP + (R)-Pantoate → AMP + H+ + (R)-Pantothenate + Diphosphate  (cytosol)
   Genes: k141_188_13

Ubiquinone and other terpenoid-quinone biosynthesis
1. 2 succinyl 6 hydroxy 2 4 cyclohexadiene 1 carboxylate synthase (2S6HCCi), EC 2.2.1.9, 2.5.1.64, 4.1.1.71, 4.1.3.-, 4.2.99.20
   2-Oxoglutarate + H+ + Isochorismate ⇌ 2-Succinyl-6-hydroxy-2,4-cyclohexadiene-1-carboxylate + CO2 + Pyruvate  (cytosol)
   Genes: k141_90_7
2. R05611 (OPP)
   All-trans-Heptaprenyl diphosphate + Isopentenyl diphosphate → All-trans-Octaprenyl diphosphate + Diphosphate  (cytosol)
   Genes: k141_407_10

Benzoate degradation
1. 3-oxoadipyl-CoA thiolase (3OXCOAT), EC 2.3.1.16, 2.3.1.174
   Coenzyme A + 3-Oxoadipyl-CoA → Acetyl-CoA + Succinyl-CoA  (cytosol)
2. 4 carboxymuconolactone decarboxylase (CMLDC), EC 4.1.1.44
   4-Carboxymuconolactone + H+ → 5-Oxo-4,5-dihydrofuran-2-acetate + CO2  (cytosol)
   Genes: k141_459_17

PHB byosynthesis
1. Acetoacetyl CoA reductase (AACOAR_syn), EC 1.1.1.36
   Acetoacetyl-CoA + H+ + Nicotinamide adenine dinucleotide phosphate - reduced ⇌ (R)-3-Hydroxybutyryl-CoA + Nicotinamide adenine dinucleotide phosphate  (cytosol)
   Genes: k141_437_2

Lipids
1. Acyl CoA dehydrogenase  2 methylbutnoyl CoA (ACOAD20), EC 1.3.99.2
   2 2-Methylbutanoyl-CoA + O2 → 2 Trans-2-Methylbut-2-enoyl-CoA + 2 H2O  (cytosol)
   Genes: k141_478_25
2. B-ketoacyl synthetase (n-C14:0) (KAS2), EC 2.3.1.41
   Acetyl-CoA + 17 H+ + 6 Malonyl CoA + 12 Nicotinamide adenine dinucleotide phosphate - reduced → 6 CO2 + 7 Coenzyme A + 5 H2O + 12 Nicotinamide adenine dinucleotide phosphate + Tetradecanoate (n-C14:0)  (cytosol)
   Genes: (k141_224_1 and k141_416_12 and k141_437_2 and k141_54_4) or (k141_152_44 and k141_192_3 and k141_224_1 and k141_416_12 and k141_437_2 and k141_54_4)

Alternate Carbon, Butanediol Metabolism
1. Acetoin dehydrogenase (ACTD2)
   R Acetoin + Coenzyme A + Nicotinamide adenine dinucleotide → Acetaldehyde + Acetyl-CoA + H+ + Nicotinamide adenine dinucleotide - reduced  (cytosol)
   Genes: k141_407_98

aminophosphonate metabolism
1. 2 aminoethylphosphonate pyruvate transaminase (AEPPYRTA), EC 2.6.1.37
   2-Aminoethylphosphonate + Pyruvate → Phosphonoacetaldehyde + L-Alanine + H+  (cytosol)
   Genes: k141_599_9
2. Phosphonoacetaldehyde hydrolase (PALDH), EC 3.11.1.1
   Phosphonoacetaldehyde + H2O → Acetaldehyde + Phosphate  (cytosol)
   Genes: k141_514_8 or k141_599_8 or k141_599_9

Phosphonate and phosphinate metabolism
1. 2 aminoethylphosphonate pyruvate transaminase (AEPTA)
   2-Aminoethylphosphonate + Pyruvate ⇌ L-Alanine + Phosphonoacetaldehyde + H+  (cytosol)
   Genes: k141_599_9
2. Phosphonoacetaldehyde hydrolase (PALDP)
   H2O + Phosphonoacetaldehyde → Acetaldehyde + Phosphate  (cytosol)
   Genes: k141_599_8

Coenzymes and prosthetic groups
1. 4 amino 5 hydroxymethyl 2 methylpyrimidine synthetase (AHMMPS_1)
   5-amino-1-(5-phospho-D-ribosyl)imidazole + H2O → 4-Amino-5-hydroxymethyl-2-methylpyrimidine + Glycolaldehyde + 0.5 O2 + Phosphate  (cytosol)
   Genes: k141_382_18
2. Biotin synthase (BTS_1), EC 2.8.1.6
   Dethiobiotin + 2 Sulfur → Biotin + Hydrogen sulfide  (cytosol)
   Genes: k141_578_4

Amino acid metabolism: Cysteine and Methionine metabolism
1. O-aceytlhomoserine thiol lyase (AHSERL2_1)
   O Acetyl L homoserine + Hydrogen sulfide → Acetate + L-Homocysteine + H+  (cytosol)
   Genes: k141_404_37

Purine metabolism (De novo)
1. Phosphoribosylaminoimidazole carboxylase  ATP dependent (AIRC1)
   5-amino-1-(5-phospho-D-ribosyl)imidazole + ATP + CO2 + H2O → 5-amino-1-(5-phospho-D-ribosyl)imidazole-4-carboxylate + ADP + 2 H+ + Phosphate  (cytosol)
   Genes: k141_409_81
2. Phosphoribosylamine---glycine ligase (PPRGL), EC 6.3.4.13
   ATP + Glycine + 5-Phospho-beta-D-ribosylamine ⇌ ADP + N1-(5-Phospho-D-ribosyl)glycinamide + H+ + Phosphate  (cytosol)
   Genes: k141_407_19

IMP Biosynthesis
1. Phosphoribosylaminoimidazole carboxylase (AIRCr), EC 4.1.1.21
   5-amino-1-(5-phospho-D-ribosyl)imidazole + CO2 ⇌ 5-amino-1-(5-phospho-D-ribosyl)imidazole-4-carboxylate + H+  (cytosol)
   Genes: k141_409_81 or (k141_189_17 and k141_409_81)

Glycerolipid metabolism
1. Alcohol dehydrogenase  glycerol  NADP (ALCD19y), EC 1.1.1.2, 1.1.1.21, 1.1.1.372, 1.1.1.72
   D-Glyceraldehyde + H+ + Nicotinamide adenine dinucleotide phosphate - reduced ⇌ Glycerol + Nicotinamide adenine dinucleotide phosphate  (cytosol)
   Genes: k141_459_26 or k141_459_28 or k141_529_29 or k141_558_1
2. Dihydroxyacetone kinase (DHAK), EC 2.7.1.29
   ATP + Dihydroxyacetone → ADP + Dihydroxyacetone phosphate + H+  (cytosol)
   Genes: k141_262_6 or k141_262_7

Ubiquinone Biosynthesis
1. S-adenosylmethione:2-demthylmenaquinone methyltransferase (menaquinone 8) (AMMQT8)
   2-Demethylmenaquinone 8 + S-Adenosyl-L-methionine + H+ → S-Adenosyl-L-homocysteine + Menaquinol 8  (cytosol)
   Genes: k141_152_54

beta-Alanine metabolism
1. Nalpha-(beta-alanyl)-L-histidine hydrolase IR (NBAHH_ir)
   L-Carnosine + H2O → Beta-Alanine + L-Histidine  (cytosol)
   Genes: k141_268_5
2. B alanine pyruvate aminotransferase (APATr), EC 2.6.1.18
   Beta-Alanine + Pyruvate ⇌ L-Alanine + Malonate semialdehyde  (cytosol)
   Genes: k141_578_4

Alanine, aspartate and glutamate metabolism
1. Aspartate 4-decarboxylase (ASP4DC), EC 4.1.1.12
   L-Aspartate + H+ → L-Alanine + CO2  (cytosol)
   Genes: k141_579_9

Cell Envelope Biosynthesis, Cellulose Metabolism
1. Beta glucosidase  periplasmic (BGLApp)
   Cellobiose + H2O → 2 D-Glucose  (periplasm)
   Genes: k141_244_5

Alternate Carbon and Nitrogen source, Nucleotide Metabolism
1. Beta ureidopropionase (BUP)
   3-Ureidoisobutyrate + H2O + 2 H+ → L-3-Amino-isobutanoate + CO2 + Ammonium  (cytosol)

ROS Detoxification
1. Catalase (CAT), EC 1.11.1.21, 1.11.1.6
   2 Hydrogen peroxide → 2 H2O + O2  (cytosol)
   Genes: k141_393_18
2. Superoxide dismutase (SPODM), EC 1.15.1.1
   2 H+ + 2 Superoxide anion → Hydrogen peroxide + O2  (cytosol)
   Genes: k141_382_13

Other function
1. Choline dehydrogenase  FAD dependent (CHOLD2), EC 1.1.99.1
   Choline + Flavin adenine dinucleotide oxidized → Betaine aldehyde + Flavin adenine dinucleotide reduced  (cytosol)
   Genes: k141_529_29

Alternate Carbon and Nitrogen source, D Amino acids Metabolism
1. D Amino acid dehydrogenase  D met (DAAD4)
   Flavin adenine dinucleotide oxidized + H2O + D-Methionine → 2-keto-4-methylthiobutyrate + Flavin adenine dinucleotide reduced + Ammonium  (cytosol)

Pyrimidine Biosynthesis
1. Dihydoorotic acid dehydrogenase (DHORD_NAD), EC 1.3.1.14
   Nicotinamide adenine dinucleotide - reduced + Orotate + H+ → (S)-Dihydroorotate + Nicotinamide adenine dinucleotide  (cytosol)
   Genes: k141_488_3

Methionine Salvage
1. Enolase-phosphatase E1 (ENOPH), EC 3.1.3.77
   2,3-diketo-5-methylthio-1-phosphopentane + H2O → 1,2-Dihydroxy-5-(methylthio)pent-1-en-3-one + Phosphate  (cytosol)

Energy Metabolism
1. Menaquinone:FAD oxidoreductase (FADMQOR)
   Flavin adenine dinucleotide reduced + Menaquinone 8 → Flavin adenine dinucleotide oxidized + Menaquinol 8  (cytosol)
   Genes: k141_478_24 or (k141_478_23 and k141_478_24)

Methane metabolism
1. Formate dehydrogenase (FDH), EC 1.2.1.2
   Formate + Nicotinamide adenine dinucleotide → CO2 + Nicotinamide adenine dinucleotide - reduced  (cytosol)
   Genes: k141_353_55 or k141_51_15

Phosphate and sulfur
1. FMN dependent monooxygenase  taurine (FDMO4_1)
   Flavin mononucleotide reduced C17H21N4O9P + O2 + Taurine → Aminoacetaldehyde C2H5NO + FMN C17H19N4O9P + H2O + H+ + Sulfite  (cytosol)

Photosynthesis
1. Ferredoxin---NADP+ reductase (FNOR), EC 1.18.1.2
   2 Reduced ferredoxin + H+ + Nicotinamide adenine dinucleotide phosphate ⇌ 2 Oxidized ferredoxin + Nicotinamide adenine dinucleotide phosphate - reduced  (cytosol)
   Genes: k141_221_25
2. Mehler reaction (MEHLER), EC 1.6.3.2
   H+ + Nicotinamide adenine dinucleotide phosphate - reduced + 0.5 O2 → H2O + Nicotinamide adenine dinucleotide phosphate  (cytosol)
   Genes: k141_152_27

Cholesterol metabolism
1. Farnesyltranstransferase (FRTT), EC 2.5.1.29
   Farnesyl diphosphate + Isopentenyl diphosphate → Geranylgeranyl diphosphate + Diphosphate  (cytosol)
   Genes: k141_367_37 or k141_407_10 or k141_569_38

Glucan Metabolism
1. Glucan hydrolysis by beta-1,4- and beta-1,3 glucosidase (GLS)
   Beta-1,3/1,4-glucan (Barley, n=4, Glc beta1->3,4 Glc) + 3 H2O → 4 D-Glucose  (cytosol)
   Genes: k141_405_27 or k141_439_16 or k141_511_4
2. Glucan hydrolysis by beta-1,4- and beta-1,3 glucosidase (GLS2)
   Beta-1,3/1,4-glucan (Barley, n=6, Glc beta1->3,4 Glc) + 5 H2O → 6 D-Glucose  (cytosol)
   Genes: k141_405_27 or k141_439_16 or k141_511_4

Putative Transporters
1. 4-aminobutyrate/glutamate antiport (GLUABUTt7)
   4-Aminobutanoate [cytosol] + L-Glutamate [extracellular space] ⇌ 4-Aminobutanoate [extracellular space] + L-Glutamate [cytosol]
   Genes: k141_94_41

Photorespiration/Glyoxylate Degredation
1. Gylcine dehydrogenase (deamidating) (GLYDHDA)
   Glyoxylate + H+ + Nicotinamide adenine dinucleotide - reduced + Ammonium → Glycine + H2O + Nicotinamide adenine dinucleotide  (cytosol)
   Genes: k141_579_40

Calvin cycle/Pentose phosphate pathway
1. Glyoxalase I; Ni-dependent (GLYOX_1), EC 4.4.1.5
   (R)-S-Lactoylglutathione ⇌ Reduced glutathione + Methylglyoxal  (cytosol)
   Genes: k141_477_2

Glutathione metabolism
1. Glutathione peridoxase (GTHPi), EC 1.11.1.9
   2 Reduced glutathione + Hydrogen peroxide → Oxidized glutathione + 2 H2O  (cytosol)
   Genes: k141_443_19 or k141_486_14

Hydrogen production
1. Bidirectional [NiFe] Hydrogenase (H2ASE_syn), EC 1.12.1.3, 1.12.1.5
   H+ + Nicotinamide adenine dinucleotide phosphate - reduced ⇌ Hydrogen + Nicotinamide adenine dinucleotide phosphate  (cytosol)
   Genes: k141_51_13 and k141_51_14 and k141_51_15

Nitrite metabolism
1. Hydroxylamine reductase (HAMR), EC 1.7.1.10, 1.7.99.1
   2 H+ + Hydroxylamine + Nicotinamide adenine dinucleotide - reduced ⇌ H2O + Nicotinamide adenine dinucleotide + Ammonium  (cytosol)
   Genes: k141_353_68
2. NTRARz
   Nitrate + Reduced thioredoxin → H2O + Nitrite + Oxidized thioredoxin  (cytosol)
   Genes: k141_486_14

Teichoic acid biosynthesis
1. Trans-hexaprenyltranstransferase (HEXTT), EC 2.5.1.-
   All trans Hexaprenyl diphosphate + Isopentenyl diphosphate → All-trans-Heptaprenyl diphosphate + Diphosphate  (cytosol)
   Genes: k141_407_10

Tyrosine metabolism
1. 2-hydroxyhepta-2,4-diene-1,7-dioate isomerase (HHDDI)
   2-Hydroxyhepta-2-4-dienedioate ⇌ 2-Oxohept-3-ene-1,7-dioate  (cytosol)
   Genes: k141_232_5
2. 2-oxo-hept-3-ene-1,7-dioate hydratase (OHEDH), EC 4.2.1.-
   2-Oxohept-3-ene-1,7-dioate + H2O → 2,4-Dihydroxyhept-2-enedioate  (cytosol)

Sulfite metabolism
1. 3-Mercaptopyruvate:Cyanide Sulfurtransferase (HMR_6515)
   Mercaptopyruvate + Sulfite → Pyruvate + Thiosulfate  (cytosol)

Citrate cycle (TCA cycle)
1. Isocitrate dehydrogenase (NAD) (ICDHx), EC 1.1.1.286, 1.1.1.41
   Isocitrate + Nicotinamide adenine dinucleotide ⇌ 2-Oxoglutarate + CO2 + Nicotinamide adenine dinucleotide - reduced  (cytosol)
   Genes: k141_367_27

Fatty acid elongation
1. B-ketoacyl synthetase (palmitate, n-C16:0) (KAS8), EC 2.3.1.41, 2.3.1.85
   Acetyl-CoA + 20 H+ + 7 Malonyl CoA + 14 Nicotinamide adenine dinucleotide phosphate - reduced → 7 CO2 + 8 Coenzyme A + 6 H2O + Hexadecanoate (n-C16:0) + 14 Nicotinamide adenine dinucleotide phosphate  (cytosol)
   Genes: (k141_416_12 and k141_54_4) or (k141_224_1 and k141_416_12 and k141_437_2) or (k141_152_44 and k141_192_3 and k141_224_1 and k141_416_12 and k141_437_2 and k141_54_4)

Channel-type facilitator
1. Potassium transport out via proton antiport (Kt3r)
   H+ [extracellular space] + Potassium [cytosol] → H+ [cytosol] + Potassium [extracellular space]
   Genes: k141_586_38
2. Cation Diffusion Facilitator (Cdf) Tcdb:2.A.4.2.3 (r2465_1)
   Zinc [extracellular space] → Zinc [cytosol]
   Genes: k141_310_20 or k141_453_134

L-alpha-aminoadipic acid (L-AAA) biosynthesis
1. R00457 (LAT)
   2-Oxoglutarate + L-Lysine ⇌ L 2 Aminoadipate 6 semialdehyde + L-Glutamate  (cytosol)

Respiratory chain
1. LDH D1 (LDH_D1)
   D-Lactate + Menaquinone 6 → Menaquinol 6 + Pyruvate  (cytosol)
   Genes: k141_238_9
2. NDH 1 (NDH_1)
   3 H+ [cytosol] + Menaquinone 6 [cytosol] + Nicotinamide adenine dinucleotide phosphate - reduced [cytosol] → 2 H+ [extracellular space] + Menaquinol 6 [cytosol] + Nicotinamide adenine dinucleotide phosphate [cytosol]
   Genes: k141_51_14 and k141_586_31 and k141_586_32 and k141_586_34 and k141_586_38 and k141_586_39 and k141_586_40

Laminarine Metabolism
1. Laminaribiase (LMN2)
   H2O + Laminaribiose → 2 D-Glucose  (cytosol)
   Genes: k141_405_27 or k141_439_16

Membrane Metabolism
1. MCBTS3
   ATP + (R)-3-Hydroxybutanoate + 2 L-Lysine + 2 Nicotinamide adenine dinucleotide phosphate + 3.5 O2 + Octanoyl-CoA (n-C8:0CoA) + Salicylate + L-Serine → ADP + Carboxymycobactin T (R=8 carbon, final carbon is carboxyl group) + CO2 + Coenzyme A + 5 H2O + 2 H+ + 2 Nicotinamide adenine dinucleotide phosphate - reduced + Phosphate  (cytosol)
   Genes: k141_224_1 and k141_359_3

Cofactor and Prosthetic Group Biosynthesis, Terpenoid backbone biosynthesis
1. 2-C-methyl-D-erythritol 4-phosphate cytidylyltransferase (MEPCT_1)
   2-C-methyl-D-erythritol 4-phosphate + CTP + H+ → 4-(cytidine 5'-diphospho)-2-C-methyl-D-erythritol + Diphosphate  (cytosol)
   Genes: k141_389_41

Cell Wall/Membrane/Envelope Metabolism
1. Myo-inositol 1-phosphatase (MI1PP_1)
   H2O + 1D-myo-Inositol 1-phosphate → Myo-Inositol + Phosphate  (cytosol)
   Genes: k141_443_22
2. UDP-N-acetylglucosamine 1-carboxyvinyltransferase (UAGCVT_1)
   Phosphoenolpyruvate + UDP-N-acetyl-D-glucosamine → Phosphate + UDP-N-acetyl-3-O-(1-carboxyvinyl)-D-glucosamine  (cytosol)
   Genes: k141_599_1

Cofactor biosynthesis: Folate biosynthesis
1. 5, 10 methylenetetrahydrofolate reductase NADPH (MTHFR3_1), EC 1.5.1.20
   2 H+ + 5,10-Methylenetetrahydrofolate + Nicotinamide adenine dinucleotide phosphate - reduced → 5-Methyltetrahydrofolate + Nicotinamide adenine dinucleotide phosphate  (cytosol)
   Genes: k141_421_26 or k141_437_26

Other
1. Ammomnium proton dissociation (NH3c)
   H+ + Ammonia ⇌ Ammonium  (cytosol)
   Genes: none (spontaneous)

Biomass and maintenance functions
1. Nucleoside-triphosphatase (ATP) (NTP1), EC 3.6.1.15, 3.6.1.3, 3.6.1.5, 3.6.1.8, 3.6.3.1, 3.6.3.10, 3.6.3.11, 3.6.3.12, 3.6.3.14, 3.6.3.15, 3.6.3.16, 3.6.3.17, 3.6.3.18, 3.6.3.19, 3.6.3.2, 3.6.3.20, 3.6.3.21, 3.6.3.22, 3.6.3.23, 3.6.3.24, 3.6.3.25, 3.6.3.26, 3.6.3.27, 3.6.3.28, 3.6.3.29, 3.6.3.3, 3.6.3.30, 3.6.3.31, 3.6.3.32, 3.6.3.33, 3.6.3.34, 3.6.3.35, 3.6.3.36, 3.6.3.37, 3.6.3.38, 3.6.3.39, 3.6.3.4, 3.6.3.40, 3.6.3.41, 3.6.3.42, 3.6.3.43, 3.6.3.44, 3.6.3.46, 3.6.3.47, 3.6.3.48, 3.6.3.49, 3.6.3.5, 3.6.3.50, 3.6.3.51, 3.6.3.52, 3.6.3.53, 3.6.3.54, 3.6.3.6, 3.6.3.7, 3.6.3.8, 3.6.3.9, 3.6.4.1, 3.6.4.10, 3.6.4.11, 3.6.4.12, 3.6.4.13, 3.6.4.2, 3.6.4.3, 3.6.4.4, 3.6.4.5, 3.6.4.6, 3.6.4.7, 3.6.4.8, 3.6.4.9
   ATP + H2O → ADP + H+ + Phosphate  (cytosol)
   Genes: k141_604_24 or k141_605_5
2. ATP maintenance requirement (ATPM), EC 3.6.1.15, 3.6.1.3, 3.6.1.5
   ATP + H2O → ADP + H+ + Phosphate  (cytosol)

Aromatic Acid Breakdown
1. OPET decarboxylase (OPETDC)
   5-Carboxy-2-oxohept-3-enedioate + H+ → 2-Hydroxyhepta-2-4-dienedioate + CO2  (cytosol)
   Genes: k141_232_5

Gluconeogenesis
1. Pyruvate dehydrogenase (lipoamide) (PDHa), EC 1.2.4.1
   H+ + Lipoamide + Pyruvate → S-Acetyldihydrolipoamide + CO2  (cytosol)
   Genes: k141_579_31
2. Pyruvate dehydrogenase (dihydrolipoamide) reversible (PDHbr), EC 2.3.1.12, 2.3.1.168
   S-Acetyldihydrolipoamide + Coenzyme A ⇌ Acetyl-CoA + Dihydrolipoamide  (cytosol)

Phenylalanine metabolism
1. Phenethylamine oxidase (PEAMNO), EC 1.4.3.21, 1.4.3.22, 1.4.3.4, 1.4.3.6
   H2O + O2 + Phenethylamine → Hydrogen peroxide + Ammonium + Phenylacetaldehyde  (cytosol)

Aromatic Compounds Degradation, Phenylacetyl CoA Catabolom
1. Phenethylamine pqq  oxidoreductase  deaminating (PEAMNO2pp)
   H2O + Phenethylamine + Pyrroloquinoline-quinone → Ammonium + Phenylacetaldehyde + Reduced pyrroloquinoline-quinone  (periplasm)
   Genes: k141_419_4

Inorganic polyphosphates metabolism
1. Polyphosphate utilization  GDP dependent (PPK50_B)
   47 GDP + Polyphosphate 50 → 47 GTP + Inorganic triphosphate  (cytosol)
   Genes: k141_82_9
2. Polyphosphate kinase  PolyP synthesis (PPK50r)
   47 ATP + Inorganic triphosphate ⇌ 47 ADP + Polyphosphate 50  (cytosol)
   Genes: k141_82_9

CoA Biosynthesis
1. 4'-Phosphopantothenate:L-cysteine ligase (PPNCL3), EC 6.3.2.5
   D-4'-Phosphopantothenate + ATP + L-Cysteine → N-((R)-4-Phosphopantothenoyl)-L-cysteine + AMP + H+ + Diphosphate  (cytosol)
   Genes: k141_257_94

Translation
1. Pseudouridylate synthase (PSUDS)
   Alpha-D-Ribose 5-phosphate + Uracil → H2O + Pseudouridine 5 phosphate  (cytosol)
   Genes: k141_345_16 or k141_569_22

Vitamin B6 metabolism
1. Pyridoxine oxidase (PYDXNO), EC 1.1.3.12, 1.4.3.5
   O2 + Pyridoxine → Hydrogen peroxide + Pyridoxal  (cytosol)
   Genes: k141_173_3
2. Pyridoxine:NADP+ 4-oxidoreductase (PYDXOR), EC 1.1.1.65
   H+ + Nicotinamide adenine dinucleotide phosphate - reduced + Pyridoxal → Nicotinamide adenine dinucleotide phosphate + Pyridoxine  (cytosol)
   Genes: k141_459_11

Pyridoxine Metabolism
1. Pyridoxal oxidase (PYDXO), EC 1.4.3.5
   2 Hydrogen peroxide + Pyridoxamine → 2 H2O + Ammonium + 0.5 O2 + Pyridoxal  (cytosol)
   Genes: k141_173_3

Raffinose Metabolism
1. Raffinose hydrolyzing enzyme (RAFH), EC 3.2.1.26
   H2O + Raffinose → D-Fructose + Melibiose  (cytosol)
   Genes: k141_478_1

Alternate Carbon source
1. Raffinose hydrolase (RAFHpp), EC 3.2.1.26
   H2O + Raffinose → D-Fructose + Melibiose  (periplasm)
   Genes: k141_478_1

Glycogen and sucrose metabolism
1. Sucrose phosphate synthase (SPS), EC 2.4.1.14
   D-Fructose 6-phosphate + UDPglucose → H+ + Sucrose 6-phosphate + UDP  (cytosol)
   Genes: k141_120_29

FUM transport
1. Succinate:fumarate antiporter (SUCFUMt)
   Fumarate [extracellular space] + Succinate [cytosol] ⇌ Fumarate [cytosol] + Succinate [extracellular space]
   Genes: k141_31_3

Thiamin Biosynthesis
1. THZSN
   L-Cysteine + 1-deoxy-D-xylulose + L-Tyrosine → 4-Hydroxy-benzyl alcohol + 4-Methyl-5-(2-hydroxyethyl)-thiazole + CO2 + H2O + 2 H+ + Ammonium + Pyruvate  (cytosol)
   Genes: k141_382_21

Tryptophan metabolism
1. Tryptophan transaminase (TRPTA), EC 2.6.1.27
   2-Oxoglutarate + L-Tryptophan ⇌ L-Glutamate + Indolepyruvate  (cytosol)
   Genes: k141_201_27 or k141_459_22 or k141_569_30

Aminosugar metabolism
1. UDP-N-acetyl-D-glucosamine 2-epimerase (Hydrolysis) (UAG2EMA), EC 3.2.1.183, 5.1.3.14, 5.1.3.7
   H2O + UDP-N-acetyl-D-glucosamine ⇌ N-Acetyl-D-mannosamine + H+ + UDP  (cytosol)
   Genes: k141_229_44 or k141_388_3 or k141_504_1 or k141_77_5 or k141_77_7
2. UDP-N-acetylglucosamine 4-epimerase (UAG4Ei), EC 5.1.3.2, 5.1.3.7
   UDP-N-acetyl-D-glucosamine ⇌ UDP-N-acetyl-D-galactosamine  (cytosol)
   Genes: k141_388_6 or k141_402_12 or k141_541_2 or k141_77_7